Ascorbate and aldarate metabolism in Haemophilus ducreyi (strain 35000HP / ATCC 700724)
Subsystem of Path2Models BMID000000140586, a genome-scale metabolic model of Haemophilus ducreyi (strain 35000HP / ATCC 700724). It holds 5 reactions and 10 genes.
The model assigns no subsystems; reactions are grouped by the KEGG pathway of their KEGG reaction, so a group may be only a fragment of its pathway. Arrows are two-way because the pipeline did not curate directions.

1. L-ribulose-5-phosphate 4-epimerase, EC 5.1.3.4
   D-xylulose 5-phosphate(2-) <-> L-ribulose 5-phosphate(2-)  (intracellular)
   Genes: HD1866 or MetaCyc_GH5F_1685_MONOMER

2. L-ribulose-5-phosphate 3-epimerase, EC 5.-.-.-, 5.1.3.1, 5.1.3.22
   L-xylulose 5-phosphate(2-) <-> L-ribulose 5-phosphate(2-)  (intracellular)
   Genes: HD1864 or MetaCyc_GH5F_1684_MONOMER

3. R07671, EC 2.7.1.69
   ascorbate + Protein N(pi)-phospho-L-histidine <-> Protein histidine + L-ascorbate-6-phosphate  (intracellular)
   Genes: HD1859 or HD1860

4. R07677, EC 3.1.1.-
   H2O + L-ascorbate-6-phosphate <-> H(+) + 3-dehydro-L-gulonate 6-phosphate  (intracellular)
   Genes: HD1861 or MetaCyc_GH5F_1682_MONOMER

5. 3-dehydro-L-gulonate-6-phosphate carboxy-lyase, EC 4.1.1.85
   H(+) + 3-dehydro-L-gulonate 6-phosphate <-> L-xylulose 5-phosphate(2-) + CO(2)  (intracellular)
   Genes: HD1857 or MetaCyc_GH5F_1679_MONOMER